One subsystem of KBase model GCF_001548075.1, a genome-scale metabolic model of Rhodovulum sulfidophilum: 3 reactions and 1 gene.
The model file names no subsystems; reactions are grouped by the subsystem or pathway that their identifiers have in BiGG, VMH, KEGG or MetaCyc, so a group may be only a fragment of its pathway.

reaction | equation | compartment | EC | gene rule | PMID
Geranylgeranyl-diphosphate:geranylgeranyl-diphosphate geranylgeranyltransferase | 2 Geranylgeranyl diphosphate → PPi + H+ + Prephytoene diphosphate | cytosol | 2.5.1.32, 2.5.1.99 | NHU_RS01065 | -
prephytoene diphosphate:geranylgeranyl-diphosphate geranylgeranyltransferase | Prephytoene diphosphate → PPi + H+ + 15-cis-Phytoene | cytosol | 2.5.1.32 | NHU_RS01065 | -
prephytoene diphosphate:geranylgeranyl-diphosphate geranylgeranyltransferase | Prephytoene diphosphate → PPi + H+ + Phytoene | cytosol | 2.5.1.32 | NHU_RS01065 | -

Subsystem: Carotenoid biosynthesis